Transport in an organism or community that the file does not name
Subsystem of E. coli iJR904 (bioasp/meneco-pp), a genome-scale metabolic model of an organism or community that the file does not name. It holds 8 reactions.
The model file names no subsystems; reactions are grouped by the subsystem or pathway that their identifiers have in BiGG, VMH, KEGG or MetaCyc, so a group may be only a fragment of its pathway.

reaction | equation | compartment | EC | gene rule | PMID
ADNt2rpp | Adenosine [periplasm] + H+ [periplasm] ⇌ H+ [cytosol] + Adenosine [cytosol] | several | - | - | -
D-LACtex | lac-D [extraorganism] ⇌ lac-D [periplasm] | several | - | - | -
D-LACt2pp | H+ [periplasm] + lac-D [periplasm] ⇌ H+ [cytosol] + lac-D [cytosol] | several | - | - | -
DsbA protein reoxidation reaction (aerobic) | Ubiquinone-8 [cytosol] + Periplasmic protein disulfide isomerase I (reduced) [periplasm] → Periplasmic protein disulfide isomerase I (oxidized) [periplasm] + Ubiquinol-8 [cytosol] | several | - | - | -
DsbA protein reoxidation reaction (anaerobic) | Menaquinone 8 [cytosol] + Periplasmic protein disulfide isomerase I (reduced) [periplasm] → Periplasmic protein disulfide isomerase I (oxidized) [periplasm] + Menaquinol 8 [cytosol] | several | - | - | -
GLCtexi | glc-D [extraorganism] → glc-D [periplasm] | several | - | - | -
L-LACtex | lac-L [extraorganism] ⇌ lac-L [periplasm] | several | - | - | -
L-LACt2rpp | H+ [periplasm] + lac-L [periplasm] ⇌ H+ [cytosol] + lac-L [cytosol] | several | - | - | -